One subsystem of 1285191.0 (lanl/friendlyNets), a genome-scale metabolic model of Desulfolucanica intricata: 12 reactions and 9 genes.
The model file names no subsystems; reactions are grouped by the subsystem or pathway that their identifiers have in BiGG, VMH, KEGG or MetaCyc, so a group may be only a fragment of its pathway.

- 2-C-methyl-D-erythritol4-phosphate + NADP ⇌ 1-deoxy-D-xylulose5-phosphate + NADPH + H+ in the cytosol. 1-Deoxy-D-xylulose-5-phosphate isomeroreductase (EC 1.1.1.267), encoded by WP_066635272.1.
- CTP + 2-C-methyl-D-erythritol4-phosphate → PPi + 4--cytidine5-diphospho-2-C-methyl-D-erythritol in the cytosol. CTP: 2-C-Methyl-D-erythritol 4-phosphate cytidylyltransferase (EC 2.7.7.60), encoded by WP_114638079.1.
- 4--cytidine5-diphospho-2-C-methyl-D-erythritol + ATP → ADP + H+ + 2-phospho-4--cytidine5-diphospho-2-C-methyl-D-erythritol in the cytosol. ATP:4-(Cytidine 5'-diphospho)-2-C-methyl-D-erythritol 2-phosphotransferase (EC 2.7.1.148), encoded by WP_066634289.1.
- 2-phospho-4--cytidine5-diphospho-2-C-methyl-D-erythritol ⇌ 2-C-methyl-D-erythritol2-4-cyclodiphosphate + CMP in the cytosol. 2-Phospho-4-(cytidine 5'-diphospho)-2-C-methyl-D-erythritol CMP-lyase (cyclizing) (EC 4.6.1.12), encoded by WP_066640543.1.
- 2 H+ + 2-C-methyl-D-erythritol2-4-cyclodiphosphate + 2 Reducedferredoxin → H2O + 1-Hydroxy-2-methyl-2-butenyl 4-diphosphate + 2 Oxidizedferredoxin in the cytosol. (E)-4-hydroxy-3-methylbut-2-en-1-yl-diphosphate:oxidized ferredoxinoxidoreductase (hydrating) (EC 1.17.7.1), no gene assigned.
- 1-Hydroxy-2-methyl-2-butenyl 4-diphosphate + NADH + H+ → H2O + NAD + DMAPP in the cytosol. 1-hydroxy-2-methyl-2-(E)-butenyl 4-diphosphate reductase (dmpp) (EC 1.17.1.2), encoded by WP_066640036.1.
- Isopentenyldiphosphate ⇌ DMAPP in the cytosol. Isopentenyl-diphosphate delta3-delta2-isomerase (EC 5.3.3.2), encoded by WP_207644292.1 or WP_066634553.1.
- Isopentenyldiphosphate + DMAPP → PPi + H+ + Geranyldiphosphate in the cytosol. Dimethylallyl-diphosphate:isopentenyl-diphosphate (EC 2.5.1.1), no gene assigned.
- Geranyldiphosphate + Isopentenyldiphosphate → PPi + H+ + Farnesyldiphosphate in the cytosol. Geranyl-diphosphate:isopentenyl-diphosphate geranyltrans-transferase (EC 2.5.1.10), encoded by WP_066637557.1.
- 4 Isopentenyldiphosphate + Farnesyldiphosphate → 4 PPi + 4 H+ + all-trans-Heptaprenyl diphosphate in the cytosol. (2E,6E)-farnesyl-diphosphate:isopentenyl-diphosphate farnesyltranstransferase (adding 4 isopentenyl units) (EC 2.5.1.30), encoded by WP_066636333.1.
- NADPH + H+ + 1-Hydroxy-2-methyl-2-butenyl 4-diphosphate → H2O + NADP + Isopentenyldiphosphate in the cytosol. isopentenyl-diphosphate:NAD(P)+ oxidoreductase (EC 1.17.1.2), encoded by WP_066640036.1.
- 7 Isopentenyldiphosphate + trans,trans,cis-Geranylgeranyl diphosphate → 7 PPi + 7 H+ + Bactoprenyl diphosphate in the cytosol. (2E,6E)-farnesyl-diphosphate:isopentenyl-diphosphate cistransferase (adding 8 isopentenyl units) (EC 2.5.1.31), no gene assigned.

Subsystem: Terpenoid backbone biosynthesis